GCA_900637515.1 (dienerlab/2026_strain_course): L-serine degradation
Organism: an organism or community that the file does not name
4 reactions and 1 gene.

- L-Serine → Pyruvate + NH3 in the cytosol. L-serine ammonia-lyase (EC 4.3.1.19), encoded by LR134375_1_1573.
- L-Serine ⇌ H2O + Dehydroalanine in the cytosol. L-Serine hydro-lyase (deaminating) (EC 4.3.1.17), encoded by LR134375_1_1573.
- H2O + Dehydroalanine → Pyruvate + NH3 in the cytosol. 2-Aminoacrylate aminohydrolase (EC 4.3.1.17), encoded by LR134375_1_1573.
- H2O + 2-iminiopropanoate → Pyruvate + NH3 in the cytosol. 2-iminopropanoate deaminase (EC 3.5.99.10), no gene assigned.